A KEGG organism pathway
Organism: Coxiella endosymbiont of Amblyomma sculptum (Prokaryotes > Bacteria > other Gammaproteobacteria > Coxiella) (part 3 of 3)
Genes are placed on KEGG's reference pathway by orthology. The organism may not use every step.

## Further reactions
Ubiquinone + NADH + H+ => Ubiquinol + NAD+. Ubiquinone + NADH + H+ + 4 H+ <=> Ubiquinol + NAD+ + 4 H+ (R11945, EC 7.1.1.2). Catalysed by NADH-quinone oxidoreductase subunit A: EGQ50_00700; NADH-quinone oxidoreductase subunit B: EGQ50_00705; NADH-quinone oxidoreductase subunit C: EGQ50_00710; NADH-quinone oxidoreductase subunit D: EGQ50_00715; NADH-quinone oxidoreductase subunit E: EGQ50_00720; NADH-quinone oxidoreductase subunit F: nuoF (EGQ50_00725); NADH-quinone oxidoreductase subunit G: EGQ50_00730; NADH-quinone oxidoreductase subunit H: nuoH (EGQ50_00735); NADH-quinone oxidoreductase subunit I: nuoI (EGQ50_00740); NADH-quinone oxidoreductase subunit J: EGQ50_00745; NADH-quinone oxidoreductase subunit K: nuoK (EGQ50_00750); NADH-quinone oxidoreductase subunit L: EGQ50_00755; NADH-quinone oxidoreductase subunit M: EGQ50_00760; NADH-quinone oxidoreductase subunit N: nuoN (EGQ50_00765).
D-Ribose 5-phosphate <=> 5-Phospho-alpha-D-ribose 1-diphosphate. ATP + D-Ribose 5-phosphate <=> AMP + 5-Phospho-alpha-D-ribose 1-diphosphate (R01049, EC 2.7.6.1). Catalysed by ribose-phosphate pyrophosphokinase: EGQ50_00280.
2-Oxoadipate <=> Glutaryl-CoA. 2-Oxoadipate + CoA + NAD+ <=> Glutaryl-CoA + CO2 + NADH + H+ (R01933, EC 1.2.1.-). Catalysed by dihydrolipoyl dehydrogenase: lpdA; 2-oxoglutarate dehydrogenase E2 component (dihydrolipoamide succinyltransferase): odhB.
Malonyl-[acyl-carrier protein] + Hexadecanoyl-[acp] <=> 3-Oxostearoyl-[acp]. Hexadecanoyl-[acp] + Malonyl-[acyl-carrier protein] <=> 3-Oxostearoyl-[acp] + Acyl-carrier protein + CO2 (R07762, EC 2.3.1.179). Catalysed by 3-oxoacyl-[acyl-carrier-protein] synthase II: fabF.
3-Oxostearoyl-[acp] <=> (3R)-3-Hydroxyoctadecanoyl-[acyl-carrier protein]. 3-Oxostearoyl-[acp] + NADPH + H+ <=> (3R)-3-Hydroxyoctadecanoyl-[acyl-carrier protein] + NADP+ (R07763, EC 1.1.1.100). Catalysed by 3-oxoacyl-[acyl-carrier protein] reductase: EGQ50_02890.
(3R)-3-Hydroxyoctadecanoyl-[acyl-carrier protein] <=> (2E)-Octadecenoyl-[acp]. (3R)-3-Hydroxyoctadecanoyl-[acyl-carrier protein] <=> (2E)-Octadecenoyl-[acp] + H2O (R07764, EC 2.3.1.-, 4.2.1.-). Catalysed by 3-hydroxyacyl-[acyl-carrier-protein] dehydratase: fabZ.
CoA <=> Acyl-carrier protein. CoA + Apo-[acyl-carrier protein] <=> Adenosine 3',5'-bisphosphate + Acyl-carrier protein (R01625, EC 2.7.8.-). Catalysed by 4'-phosphopantetheinyl transferase: EGQ50_01470.
Crotonoyl-CoA <=> Butanoyl-CoA. Butanoyl-CoA + NAD+ <=> Crotonoyl-CoA + NADH + H+ (R01171, EC 1.3.1.44). Catalysed by enoyl-[acyl-carrier protein] reductase / trans-2-enoyl-CoA reductase (NAD+): EGQ50_01700.
Propanoyl-CoA <=> Enzyme N6-(S-propyldihydrolipoyl)lysine. Propanoyl-CoA + Enzyme N6-(dihydrolipoyl)lysine <=> CoA + Enzyme N6-(S-propyldihydrolipoyl)lysine (R10998, EC 2.3.1.168). Catalysed by 2-oxoisovalerate dehydrogenase E2 component (dihydrolipoyl transacylase): EGQ50_00935.
L-Glutamate <=> L-Glutamine. L-Glutamine + H2O <=> L-Glutamate + Ammonia (R00256, EC 6.3.5.5). Catalysed by carbamoyl-phosphate synthase large subunit: EGQ50_02035; carbamoyl-phosphate synthase small subunit: EGQ50_02030.
L-Glutamate <=> D-Glutamate (R00260, EC 5.1.1.3). Catalysed by glutamate racemase: murI (EGQ50_01760).
2-Oxoglutarate <=> L-Glutamate. L-Glutamate + NAD+ + H2O <=> 2-Oxoglutarate + Ammonia + NADH + H+ (R00243, EC 1.4.1.2). Catalysed by glutamate dehydrogenase: EGQ50_02665.
(4R)-4-Hydroxy-2-oxoglutarate <=> L-erythro-4-Hydroxyglutamate. L-erythro-4-Hydroxyglutamate + 2-Oxoglutarate <=> (4R)-4-Hydroxy-2-oxoglutarate + L-Glutamate (R05052, EC 2.6.1.1). Catalysed by aspartate aminotransferase: EGQ50_02845.
Pyruvate <=> Acetyl-CoA. Pyruvate + CoA + NAD+ <=> Acetyl-CoA + CO2 + NADH + H+ (R00209, EC 1.2.1.104). Catalysed by pyruvate dehydrogenase E1 component: aceE (EGQ50_01975); dihydrolipoyl dehydrogenase: lpdA; pyruvate dehydrogenase E2 component (dihydrolipoyllysine-residue acetyltransferase): EGQ50_01980.
L-Cysteate <=> 3-Sulfopyruvate. L-Cysteate + 2-Oxoglutarate <=> 3-Sulfopyruvate + L-Glutamate (R02433, EC 2.6.1.1). Catalysed by aspartate aminotransferase: EGQ50_02845.
D-Alanine <=> D-Alanyl-D-alanine. ATP + 2 D-Alanine <=> ADP + Orthophosphate + D-Alanyl-D-alanine (R01150, EC 6.3.2.4). Catalysed by D-alanine-D-alanine ligase: EGQ50_02180.
3-Sulfinylpyruvate <=> 3-Sulfino-L-alanine. 3-Sulfino-L-alanine + 2-Oxoglutarate <=> 3-Sulfinylpyruvate + L-Glutamate (R02619, EC 2.6.1.1). Catalysed by aspartate aminotransferase: EGQ50_02845.
L-Cysteine + [Enzyme]-cysteine <=> [Enzyme]-S-sulfanylcysteine. [Enzyme]-cysteine + L-Cysteine <=> [Enzyme]-S-sulfanylcysteine + L-Alanine (R07460, EC 2.8.1.7). Catalysed by cysteine desulfurase: EGQ50_02480.
Mercaptopyruvate <=> L-Cysteine. L-Cysteine + 2-Oxoglutarate <=> Mercaptopyruvate + Glutamate (R00896, EC 2.6.1.1). Catalysed by aspartate aminotransferase: EGQ50_02845.
Phosphoenolpyruvate <=> Pyruvate. Nucleoside triphosphate + Pyruvate <=> NDP + Phosphoenolpyruvate (R02320, EC 2.7.1.40). Catalysed by pyruvate kinase: pyk.
Oxaloacetate <=> L-Aspartate. L-Aspartate + H2O + Oxygen <=> Oxaloacetate + Ammonia + Hydrogen peroxide (R00357, EC 1.4.3.16). Catalysed by L-aspartate oxidase: EGQ50_01325.
2-Oxoglutarate <=> Succinyl-CoA. 2-Oxoglutarate + CoA + NAD+ <=> Succinyl-CoA + CO2 + NADH + H+ (R08549, EC 1.2.1.105). Catalysed by 2-oxoglutarate dehydrogenase E1 component: EGQ50_00825; dihydrolipoyl dehydrogenase: lpdA; 2-oxoglutarate dehydrogenase E2 component (dihydrolipoamide succinyltransferase): odhB.
2-Methylpropanoyl-CoA <=> [Dihydrolipoyllysine-residue (2-methylpropanoyl)transferase] S-(2-methylpropanoyl)dihydrolipoyllysine. 2-Methylpropanoyl-CoA + Enzyme N6-(dihydrolipoyl)lysine <=> CoA + [Dihydrolipoyllysine-residue (2-methylpropanoyl)transferase] S-(2-methylpropanoyl)dihydrolipoyllysine (R02662, EC 2.3.1.168). Catalysed by 2-oxoisovalerate dehydrogenase E2 component (dihydrolipoyl transacylase): EGQ50_00935.
Itaconate <=> Itaconyl-CoA. ATP + Itaconate + CoA <=> ADP + Orthophosphate + Itaconyl-CoA (R02404, EC 6.2.1.5). Catalysed by succinyl-CoA synthetase alpha subunit: sucD; succinyl-CoA synthetase beta subunit: EGQ50_00835.
D-Fructose 6-phosphate <=> D-Fructose 1,6-bisphosphate. Diphosphate + D-Fructose 6-phosphate <=> Orthophosphate + D-Fructose 1,6-bisphosphate (R00764, EC 2.7.1.90). Catalysed by ATP-dependent phosphofructokinase / diphosphate-dependent phosphofructokinase: EGQ50_02050.
GDP <=> GTP. GTP + Pyruvate <=> GDP + Phosphoenolpyruvate (R00430, EC 2.7.1.40). Catalysed by pyruvate kinase: pyk.
Xanthosine 5'-phosphate <=> Xanthosine. Xanthosine 5'-phosphate + H2O <=> Xanthosine + Orthophosphate (R02719, EC 3.1.3.5). Catalysed by 5'/3'-nucleotidase: surE.
Deoxyguanosine <=> dGMP. dGMP + H2O <=> Deoxyguanosine + Orthophosphate (R01968, EC 3.1.3.5). Catalysed by 5'/3'-nucleotidase: surE.
Dihydrofolate <=> Folate. Dihydrofolate + NAD+ <=> Folate + NADH + H+ (R02235, EC 1.5.1.3). Catalysed by dihydrofolate reductase: EGQ50_01225.
Folate <=> Tetrahydrofolate. Tetrahydrofolate + 2 NAD+ <=> Folate + 2 NADH + 2 H+ (R00937, EC 1.5.1.3). Catalysed by dihydrofolate reductase: EGQ50_01225.
Folinic acid <=> 5,10-Methenyltetrahydrofolate. ATP + Folinic acid + H+ <=> ADP + Orthophosphate + 5,10-Methenyltetrahydrofolate (R02301, EC 6.3.3.2). Catalysed by 5-formyltetrahydrofolate cyclo-ligase: EGQ50_01280.
Tetrahydrofolate <=> 10-Formyltetrahydrofolate. L-Methionyl-tRNA + 10-Formyltetrahydrofolate <=> Tetrahydrofolate + N-Formylmethionyl-tRNA (R03940, EC 2.1.2.9). Catalysed by methionyl-tRNA formyltransferase: EGQ50_01215.
Tetrahydrofolate <=> 5,10-Methenyltetrahydrofolate. 5'-Phosphoribosylglycinamide + 5,10-Methenyltetrahydrofolate + H2O <=> 5'-Phosphoribosyl-N-formylglycinamide + Tetrahydrofolate (R04326, EC 2.1.2.2). Catalysed by phosphoribosylglycinamide formyltransferase 1: EGQ50_00330.
Folate <=> Tetrahydrofolate. Tetrahydrofolate + 2 NADP+ <=> Folate + 2 NADPH + 2 H+ (R00940, EC 1.5.1.3). Catalysed by dihydrofolate reductase: EGQ50_01225.
Dihydrofolate <=> Folate. Dihydrofolate + NADP+ <=> Folate + NADPH + H+ (R02236, EC 1.5.1.3). Catalysed by dihydrofolate reductase: EGQ50_01225.
P1,P4-Bis(5'-adenosyl)tetraphosphate <=> ADP. P1,P4-Bis(5'-adenosyl)tetraphosphate + H2O <=> 2 ADP (R00125, EC 3.6.1.41). Catalysed by bis(5'-nucleosyl)-tetraphosphatase (symmetrical): EGQ50_01230.
dATP <=> dADP. dATP + Pyruvate <=> dADP + Phosphoenolpyruvate (R01138, EC 2.7.1.40). Catalysed by pyruvate kinase: pyk.
dADP <=> dAMP. ATP + dAMP <=> ADP + dADP (R01547, EC 2.7.4.3). Catalysed by adenylate kinase: EGQ50_01960.
dAMP <=> Deoxyadenosine. dAMP + H2O <=> Deoxyadenosine + Orthophosphate (R02088, EC 3.1.3.5). Catalysed by 5'/3'-nucleotidase: surE.
Dimethylallyl diphosphate <=> tRNA containing 6-isopentenyladenosine. Dimethylallyl diphosphate + tRNA adenine <=> Diphosphate + tRNA containing 6-isopentenyladenosine (R01122, EC 2.5.1.75). Catalysed by tRNA dimethylallyltransferase: miaA (EGQ50_02560).
3-Methyl-2-oxobutanoic acid <=> L-Valine. L-Valine + H2O + NAD+ <=> 3-Methyl-2-oxobutanoic acid + Ammonia + NADH + H+ (R01434, EC 1.4.1.9). Catalysed by leucine dehydrogenase: EGQ50_00950.
3-Methyl-2-oxobutanoic acid <=> [Dihydrolipoyllysine-residue (2-methylpropanoyl)transferase] S-(2-methylpropanoyl)dihydrolipoyllysine. 3-Methyl-2-oxobutanoic acid + Enzyme N6-(lipoyl)lysine <=> [Dihydrolipoyllysine-residue (2-methylpropanoyl)transferase] S-(2-methylpropanoyl)dihydrolipoyllysine + CO2 (R01701, EC 1.2.4.4). Catalysed by 2-oxoisovalerate dehydrogenase E1 component subunit alpha: pdhA; 2-oxoisovalerate dehydrogenase E1 component subunit beta: EGQ50_00940.
2-Oxobutanoate <=> 2-(alpha-Hydroxypropyl)thiamine diphosphate. 2-Oxobutanoate + Thiamin diphosphate <=> 2-(alpha-Hydroxypropyl)thiamine diphosphate + CO2 (R10996, EC 1.2.4.4). Catalysed by 2-oxoisovalerate dehydrogenase E1 component subunit alpha: pdhA; 2-oxoisovalerate dehydrogenase E1 component subunit beta: EGQ50_00940.
2-(alpha-Hydroxypropyl)thiamine diphosphate <=> Enzyme N6-(S-propyldihydrolipoyl)lysine. 2-(alpha-Hydroxypropyl)thiamine diphosphate + Enzyme N6-(lipoyl)lysine <=> Enzyme N6-(S-propyldihydrolipoyl)lysine + Thiamin diphosphate (R10997, EC 1.2.4.4). Catalysed by 2-oxoisovalerate dehydrogenase E1 component subunit alpha: pdhA; 2-oxoisovalerate dehydrogenase E1 component subunit beta: EGQ50_00940.
(S)-3-Methyl-2-oxopentanoic acid <=> L-Isoleucine. L-Isoleucine + NAD+ + H2O <=> (S)-3-Methyl-2-oxopentanoic acid + Ammonia + NADH + H+ (R02196, EC 1.4.1.9). Catalysed by leucine dehydrogenase: EGQ50_00950.
(S)-3-Methyl-2-oxopentanoic acid <=> [Dihydrolipoyllysine-residue (2-methylpropanoyl)transferase] S-(2-methylbutanoyl)dihydrolipoyllysine. (S)-3-Methyl-2-oxopentanoic acid + Enzyme N6-(lipoyl)lysine <=> [Dihydrolipoyllysine-residue (2-methylpropanoyl)transferase] S-(2-methylbutanoyl)dihydrolipoyllysine + CO2 (R04225, EC 1.2.4.4). Catalysed by 2-oxoisovalerate dehydrogenase E1 component subunit alpha: pdhA; 2-oxoisovalerate dehydrogenase E1 component subunit beta: EGQ50_00940.
(S)-2-Methylbutanoyl-CoA <=> [Dihydrolipoyllysine-residue (2-methylpropanoyl)transferase] S-(2-methylbutanoyl)dihydrolipoyllysine. (S)-2-Methylbutanoyl-CoA + Enzyme N6-(dihydrolipoyl)lysine <=> CoA + [Dihydrolipoyllysine-residue (2-methylpropanoyl)transferase] S-(2-methylbutanoyl)dihydrolipoyllysine (R03174, EC 2.3.1.168). Catalysed by 2-oxoisovalerate dehydrogenase E2 component (dihydrolipoyl transacylase): EGQ50_00935.
D-Fructose 1-phosphate <=> Glycerone phosphate. D-Fructose 1-phosphate <=> Glycerone phosphate + D-Glyceraldehyde (R02568, EC 4.1.2.13). Catalysed by fructose-bisphosphate aldolase, class II: EGQ50_00195.
CMP <=> Cytidine. CMP + H2O <=> Cytidine + Orthophosphate (R00511, EC 3.1.3.5). Catalysed by 5'/3'-nucleotidase: surE.
CDP <=> CMP. ATP + CMP <=> ADP + CDP (R00512, EC 2.7.4.25). Catalysed by CMP/dCMP kinase: EGQ50_02825.
dCTP <=> dUTP. dCTP + H2O <=> dUTP + Ammonia (R02325, EC 3.5.4.13). Catalysed by dCTP deaminase: EGQ50_00440.
dUDP <=> dUMP. ATP + dUMP <=> ADP + dUDP (R02098, EC 2.7.4.9). Catalysed by dTMP kinase: EGQ50_02870.
L-Serine <=> Dehydroalanine. L-Serine <=> Dehydroalanine + H2O (R00590, EC 4.3.1.17). Catalysed by L-serine dehydratase: EGQ50_01450.
Heme <=> Heme O. Heme + H2O + trans,trans-Farnesyl diphosphate <=> Heme O + Diphosphate (R07411, EC 2.5.1.141). Catalysed by heme o synthase: EGQ50_02440.
UMP <=> Uridine. UMP + H2O <=> Uridine + Orthophosphate (R00963, EC 3.1.3.5). Catalysed by 5'/3'-nucleotidase: surE.
Thiamin diphosphate <=> Thiamin triphosphate. Thiamin diphosphate + ADP <=> Thiamin triphosphate + AMP (R11319, EC 2.7.4.3). Catalysed by adenylate kinase: EGQ50_01960.
Inositol 1-phosphate <=> myo-Inositol. Inositol 1-phosphate + H2O <=> myo-Inositol + Orthophosphate (R01185, EC 3.1.3.25). Catalysed by myo-inositol-1(or 4)-monophosphatase: EGQ50_02490.
Links Ubiquinol and Ubiquinone. 2 Ubiquinol + Oxygen + 8 H+ <=> 2 Ubiquinone + 2 H2O + 8 H+ (R11335, EC 7.1.1.3). Catalysed by cytochrome o ubiquinol oxidase subunit II: EGQ50_02550; cytochrome o ubiquinol oxidase subunit I: cyoB (EGQ50_02545).
meso-2,6-Diaminoheptanedioate <=> UDP-N-acetylmuramoyl-L-alanyl-gamma-D-glutamyl-meso-2,6-diaminopimelate. ATP + UDP-N-acetylmuramoyl-L-alanyl-D-glutamate + meso-2,6-Diaminoheptanedioate <=> ADP + Orthophosphate + UDP-N-acetylmuramoyl-L-alanyl-gamma-D-glutamyl-meso-2,6-diaminopimelate (R02788, EC 6.3.2.13). Catalysed by UDP-N-acetylmuramoyl-L-alanyl-D-glutamate--2,6-diaminopimelate ligase: EGQ50_01345.
UDP-N-acetylmuramoyl-L-alanyl-gamma-D-glutamyl-meso-2,6-diaminopimelate <=> UDP-N-acetylmuramoyl-L-alanyl-D-glutamyl-6-carboxy-L-lysyl-D-alanyl-D-alanine. ATP + UDP-N-acetylmuramoyl-L-alanyl-gamma-D-glutamyl-meso-2,6-diaminopimelate + D-Alanyl-D-alanine <=> ADP + Orthophosphate + UDP-N-acetylmuramoyl-L-alanyl-D-glutamyl-6-carboxy-L-lysyl-D-alanyl-D-alanine (R04617, EC 6.3.2.10). Catalysed by UDP-N-acetylmuramoyl-tripeptide--D-alanyl-D-alanine ligase: EGQ50_01350.
UDP-N-acetylmuramoyl-L-alanyl-D-glutamyl-6-carboxy-L-lysyl-D-alanyl-D-alanine <=> Undecaprenyl-diphospho-N-acetylmuramoyl-L-alanyl-D-glutamyl-meso-2,6-diaminopimeloyl-D-alanyl-D-alanine. UDP-N-acetylmuramoyl-L-alanyl-D-glutamyl-6-carboxy-L-lysyl-D-alanyl-D-alanine + di-trans,poly-cis-Undecaprenyl phosphate <=> UMP + Undecaprenyl-diphospho-N-acetylmuramoyl-L-alanyl-D-glutamyl-meso-2,6-diaminopimeloyl-D-alanyl-D-alanine (R05630, EC 2.7.8.13). Catalysed by phospho-N-acetylmuramoyl-pentapeptide-transferase: EGQ50_01355.
Undecaprenyl-diphospho-N-acetylmuramoyl-L-alanyl-D-glutamyl-meso-2,6-diaminopimeloyl-D-alanyl-D-alanine <=> Undecaprenyl-diphospho-N-acetylmuramoyl-(N-acetylglucosamine)-L-alanyl-D-glutamyl-meso-2,6-diaminopimeloyl-D-alanyl-D-alanine. Undecaprenyl-diphospho-N-acetylmuramoyl-L-alanyl-D-glutamyl-meso-2,6-diaminopimeloyl-D-alanyl-D-alanine + UDP-N-acetyl-alpha-D-glucosamine <=> Undecaprenyl-diphospho-N-acetylmuramoyl-(N-acetylglucosamine)-L-alanyl-D-glutamyl-meso-2,6-diaminopimeloyl-D-alanyl-D-alanine + UDP (R05032, EC 2.4.1.227). Catalysed by UDP-N-acetylglucosamine--N-acetylmuramyl-(pentapeptide) pyrophosphoryl-undecaprenol N-acetylglucosamine transferase: murG (EGQ50_01365).
Nicotinate D-ribonucleotide <=> Nicotinate D-ribonucleoside. Nicotinate D-ribonucleotide + H2O <=> Nicotinate D-ribonucleoside + Orthophosphate (R03346, EC 3.1.3.5). Catalysed by 5'/3'-nucleotidase: surE.
NAD+ <=> NADP+. ATP + NAD+ <=> ADP + NADP+ (R00104, EC 2.7.1.23). Catalysed by NAD+ kinase: EGQ50_02010.
dGDP <=> dGTP. dGTP + Pyruvate <=> dGDP + Phosphoenolpyruvate (R01858, EC 2.7.1.40). Catalysed by pyruvate kinase: pyk.
dGDP <=> dGMP. ATP + dGMP <=> ADP + dGDP (R02090, EC 2.7.4.8). Catalysed by guanylate kinase: EGQ50_01770.
dCDP <=> dCMP. ATP + dCMP <=> ADP + dCDP (R01665, EC 2.7.4.25). Catalysed by CMP/dCMP kinase: EGQ50_02825.
4-Methyl-2-oxopentanoate <=> L-Leucine. L-Leucine + H2O + NAD+ <=> 4-Methyl-2-oxopentanoate + Ammonia + NADH + H+ (R01088, EC 1.4.1.9). Catalysed by leucine dehydrogenase: EGQ50_00950.
Links Enzyme N6-(lipoyl)lysine + 4-Methyl-2-oxopentanoate and [Dihydrolipoyllysine-residue (2-methylpropanoyl)transferase] S-(3-methylbutanoyl)dihydrolipoyllysine. 4-Methyl-2-oxopentanoate + Enzyme N6-(lipoyl)lysine <=> [Dihydrolipoyllysine-residue (2-methylpropanoyl)transferase] S-(3-methylbutanoyl)dihydrolipoyllysine + CO2 (R01702, EC 1.2.4.4). Catalysed by 2-oxoisovalerate dehydrogenase E1 component subunit alpha: pdhA; 2-oxoisovalerate dehydrogenase E1 component subunit beta: EGQ50_00940.
L-Alanine <=> D-Alanine (R00401, EC 5.1.1.1). Catalysed by alanine racemase: alr (EGQ50_02280).
Pyridoxal phosphate <=> Pyridoxamine phosphate. Pyridoxamine phosphate + H2O + Oxygen <=> Pyridoxal phosphate + Ammonia + Hydrogen peroxide (R00277, EC 1.4.3.5). Catalysed by pyridoxamine 5'-phosphate oxidase: pdxH.
Thymidine <=> dTMP. dTMP + H2O <=> Thymidine + Orthophosphate (R01569, EC 3.1.3.5). Catalysed by 5'/3'-nucleotidase: surE.
7,8-Diaminononanoate <=> 8-Amino-7-(carboxyamino)nonanoate. 7,8-Diaminononanoate + CO2 <=> 8-Amino-7-(carboxyamino)nonanoate (R12933, EC 6.3.3.3). Catalysed by dethiobiotin synthetase: bioD.
Biotin <=> Biotinyl-5'-AMP. ATP + Biotin <=> Diphosphate + Biotinyl-5'-AMP (R01074, EC 6.3.4.15). Catalysed by BirA family transcriptional regulator, biotin operon repressor / biotin---[acetyl-CoA-carboxylase] ligase: EGQ50_02455.
Biotinyl-5'-AMP <=> Holo-[carboxylase]. Biotinyl-5'-AMP + Apo-[carboxylase] <=> AMP + Holo-[carboxylase] (R05145, EC 6.3.4.15). Catalysed by BirA family transcriptional regulator, biotin operon repressor / biotin---[acetyl-CoA-carboxylase] ligase: EGQ50_02455.
Tetrahydrobiopterin <=> 7,8-Dihydrobiopterin. Tetrahydrobiopterin + NADP+ <=> 7,8-Dihydrobiopterin + NADPH + H+ (R11765, EC 1.5.1.3). Catalysed by dihydrofolate reductase: EGQ50_01225.
D-Tagatose 6-phosphate <=> D-Tagatose 1,6-bisphosphate. D-Tagatose 6-phosphate + ATP <=> D-Tagatose 1,6-bisphosphate + ADP (R03236, EC 2.7.1.11). Catalysed by ATP-dependent phosphofructokinase / diphosphate-dependent phosphofructokinase: EGQ50_02050.
myo-Inositol 4-phosphate <=> myo-Inositol. myo-Inositol 4-phosphate + H2O <=> myo-Inositol + Orthophosphate (R01186, EC 3.1.3.25). Catalysed by myo-inositol-1(or 4)-monophosphatase: EGQ50_02490.
N1-(3-Aminopropyl)agmatine <=> Spermidine. N1-(3-Aminopropyl)agmatine + H2O <=> Spermidine + Urea (R10347, EC 3.5.3.24). Catalysed by N1-aminopropylagmatine ureohydrolase: speB (EGQ50_01050).
sn-Glycerol 3-phosphate <=> Glycerone phosphate. sn-Glycerol 3-phosphate + NAD+ <=> Glycerone phosphate + NADH + H+ (R00842, EC 1.1.1.94). Catalysed by glycerol-3-phosphate dehydrogenase (NAD(P)+): EGQ50_00575.
sn-Glycerol 3-phosphate <=> Glycerone phosphate. sn-Glycerol 3-phosphate + NADP+ <=> Glycerone phosphate + NADPH + H+ (R00844, EC 1.1.1.94). Catalysed by glycerol-3-phosphate dehydrogenase (NAD(P)+): EGQ50_00575.
sn-Glycerol 3-phosphate <=> 1-Acyl-sn-glycerol 3-phosphate. Acyl phosphate + sn-Glycerol 3-phosphate <=> 1-Acyl-sn-glycerol 3-phosphate + Orthophosphate (R12241, EC 2.3.1.275). Catalysed by acyl phosphate:glycerol-3-phosphate acyltransferase: plsY (EGQ50_02680).
CDP-diacylglycerol <=> Phosphatidylglycerophosphate. CDP-diacylglycerol + sn-Glycerol 3-phosphate <=> CMP + Phosphatidylglycerophosphate (R01801, EC 2.7.8.5). Catalysed by CDP-diacylglycerol---glycerol-3-phosphate 3-phosphatidyltransferase: pgsA (EGQ50_02615).
Phosphatidylglycerophosphate <=> Phosphatidylglycerol. Phosphatidylglycerophosphate + H2O <=> Phosphatidylglycerol + Orthophosphate (R02029, EC 3.1.3.27). Catalysed by phosphatidylglycerophosphatase A: EGQ50_00470.
Cardiolipin <=> Phosphatidylglycerol. 2 Phosphatidylglycerol <=> Cardiolipin + Glycerol (R07390, EC 2.7.8.-). Catalysed by cardiolipin synthase A/B: EGQ50_01300.
Cys-Gly <=> Glycine + L-Cysteine. Cys-Gly + H2O <=> L-Cysteine + Glycine (R00899, EC 3.4.11.2). Catalysed by aminopeptidase N: pepN (EGQ50_01845).
R-S-Cysteinylglycine <=> S-Substituted L-cysteine. R-S-Cysteinylglycine + H2O <=> S-Substituted L-cysteine + Glycine (R04951, EC 3.4.11.2). Catalysed by aminopeptidase N: pepN.
ITP <=> IDP. ATP + IDP <=> ADP + ITP (R00722, EC 2.7.4.6). Catalysed by nucleoside-diphosphate kinase: EGQ50_02075.
ADP-ribose <=> D-Ribose 5-phosphate. ADP-ribose + H2O <=> AMP + D-Ribose 5-phosphate (R01054, EC 3.6.1.-). Catalysed by ADP compounds hydrolase: nudE (EGQ50_02695).
Deoxycytidine <=> dCMP. dCMP + H2O <=> Deoxycytidine + Orthophosphate (R01664, EC 3.1.3.5). Catalysed by 5'/3'-nucleotidase: surE.
Pyridoxal <=> Pyridoxamine. Pyridoxamine + H2O + Oxygen <=> Pyridoxal + Ammonia + Hydrogen peroxide (R01710, EC 1.4.3.5). Catalysed by pyridoxamine 5'-phosphate oxidase: pdxH.
Pyridoxal <=> Pyridoxine. Pyridoxine + Oxygen <=> Pyridoxal + Hydrogen peroxide (R01711, EC 1.4.3.5). Catalysed by pyridoxamine 5'-phosphate oxidase: pdxH.
(R)-S-Lactoylglutathione <=> (R)-Lactate. (R)-S-Lactoylglutathione + H2O <=> Glutathione + (R)-Lactate (R01736, EC 3.1.2.6). Catalysed by hydroxyacylglutathione hydrolase: gloB (EGQ50_01795).
Nicotinamide-beta-riboside <=> Nicotinamide D-ribonucleotide. Nicotinamide D-ribonucleotide + H2O <=> Nicotinamide-beta-riboside + Orthophosphate (R02323, EC 3.1.3.5). Catalysed by 5'/3'-nucleotidase: surE.
Nicotinamide D-ribonucleotide <=> NAD+. ATP + Nicotinamide D-ribonucleotide <=> Diphosphate + NAD+ (R00137, EC 2.7.7.18). Catalysed by nicotinate-nucleotide adenylyltransferase: EGQ50_02775.
Nicotinamide D-ribonucleotide <=> Nicotinate D-ribonucleotide. Nicotinamide D-ribonucleotide + H2O <=> Nicotinate D-ribonucleotide + Ammonia (R02322, EC 3.5.1.42). Catalysed by nicotinamide-nucleotide amidase: EGQ50_02345.
Deoxyuridine <=> dUMP. dUMP + H2O <=> Deoxyuridine + Orthophosphate (R02102, EC 3.1.3.5). Catalysed by 5'/3'-nucleotidase: surE.
3-Oxoacyl-[acyl-carrier protein] <=> (3R)-3-Hydroxyacyl-[acyl-carrier protein]. (3R)-3-Hydroxyacyl-[acyl-carrier protein] + NADP+ <=> 3-Oxoacyl-[acyl-carrier protein] + NADPH + H+ (R02767, EC 1.1.1.100). Catalysed by 3-oxoacyl-[acyl-carrier protein] reductase: EGQ50_02890.
(3R)-3-Hydroxyacyl-[acyl-carrier protein] <=> trans-2,3-Dehydroacyl-[acyl-carrier protein]. (3R)-3-Hydroxyacyl-[acyl-carrier protein] <=> trans-2,3-Dehydroacyl-[acyl-carrier protein] + H2O (R10208, EC 4.2.1.59). Catalysed by 3-hydroxyacyl-[acyl-carrier-protein] dehydratase: fabZ.
UDP-N-acetylmuramoyl-L-alanine <=> UDP-N-acetylmuramoyl-L-alanyl-D-glutamate. ATP + UDP-N-acetylmuramoyl-L-alanine + D-Glutamate <=> ADP + Orthophosphate + UDP-N-acetylmuramoyl-L-alanyl-D-glutamate (R02783, EC 6.3.2.9). Catalysed by UDP-N-acetylmuramoylalanine--D-glutamate ligase: EGQ50_01360.
UDP-N-acetylmuramoyl-L-alanyl-gamma-D-glutamyl-L-lysine <=> UDPMurNAc(oyl-L-Ala-D-gamma-Glu-L-Lys-D-Ala-D-Ala). ATP + UDP-N-acetylmuramoyl-L-alanyl-gamma-D-glutamyl-L-lysine + D-Alanyl-D-alanine <=> ADP + Orthophosphate + UDPMurNAc(oyl-L-Ala-D-gamma-Glu-L-Lys-D-Ala-D-Ala) (R04573, EC 6.3.2.10). Catalysed by UDP-N-acetylmuramoyl-tripeptide--D-alanyl-D-alanine ligase: EGQ50_01350.
UDPMurNAc(oyl-L-Ala-D-gamma-Glu-L-Lys-D-Ala-D-Ala) <=> MurAc(oyl-L-Ala-D-gamma-Glu-L-Lys-D-Ala-D-Ala)-diphospho-undecaprenol. UDPMurNAc(oyl-L-Ala-D-gamma-Glu-L-Lys-D-Ala-D-Ala) + di-trans,poly-cis-Undecaprenyl phosphate <=> UMP + MurAc(oyl-L-Ala-D-gamma-Glu-L-Lys-D-Ala-D-Ala)-diphospho-undecaprenol (R05629, EC 2.7.8.13). Catalysed by phospho-N-acetylmuramoyl-pentapeptide-transferase: EGQ50_01355.
MurAc(oyl-L-Ala-D-gamma-Glu-L-Lys-D-Ala-D-Ala)-diphospho-undecaprenol <=> Undecaprenyl-diphospho-N-acetylmuramoyl-(N-acetylglucosamine)-L-alanyl-gamma-D-glutamyl-L-lysyl-D-alanyl-D-alanine. MurAc(oyl-L-Ala-D-gamma-Glu-L-Lys-D-Ala-D-Ala)-diphospho-undecaprenol + UDP-N-acetyl-alpha-D-glucosamine <=> Undecaprenyl-diphospho-N-acetylmuramoyl-(N-acetylglucosamine)-L-alanyl-gamma-D-glutamyl-L-lysyl-D-alanyl-D-alanine + UDP (R05662, EC 2.4.1.227). Catalysed by UDP-N-acetylglucosamine--N-acetylmuramyl-(pentapeptide) pyrophosphoryl-undecaprenol N-acetylglucosamine transferase: murG.
Pantetheine <=> Pantetheine 4'-phosphate. ATP + Pantetheine <=> ADP + Pantetheine 4'-phosphate (R02971, EC 2.7.1.33). Catalysed by type I pantothenate kinase: EGQ50_01455.
UDP-N-acetylmuramoyl-L-alanine <=> UDP-N-acetylmuramate. ATP + UDP-N-acetylmuramate + L-Alanine <=> ADP + Orthophosphate + UDP-N-acetylmuramoyl-L-alanine (R03193, EC 6.3.2.8). Catalysed by UDP-N-acetylmuramate--alanine ligase: EGQ50_01370.
3'-AMP <=> Adenosine. 3'-AMP + H2O <=> Adenosine + Orthophosphate (R01562, EC 3.1.3.6). Catalysed by 5'/3'-nucleotidase: surE.
3'-UMP <=> Uridine. 3'-UMP + H2O <=> Uridine + Orthophosphate (R01877, EC 3.1.3.6). Catalysed by 5'/3'-nucleotidase: surE.
Carbamate <=> Carbamoyl phosphate. ATP + Carbamate <=> ADP + Carbamoyl phosphate (R01395, EC 6.3.5.5). Catalysed by carbamoyl-phosphate synthase large subunit: EGQ50_02035; carbamoyl-phosphate synthase small subunit: EGQ50_02030.
L-Selenocysteine <=> L-Alanine + Hydrogen selenide. L-Selenocysteine + Reduced acceptor <=> Hydrogen selenide + L-Alanine + Acceptor (R03599, EC 4.4.1.16). Catalysed by cysteine desulfurase / selenocysteine lyase: EGQ50_02130.
Glutaminyl-tRNA <=> L-Glutamyl-tRNA(Gln). Glutaminyl-tRNA + L-Glutamate + Orthophosphate + ADP <=> L-Glutamyl-tRNA(Gln) + L-Glutamine + ATP + H2O (R03905, EC 6.3.5.7). Catalysed by aspartyl-tRNA(Asn)/glutamyl-tRNA(Gln) amidotransferase subunit A: gatA (EGQ50_00640); aspartyl-tRNA(Asn)/glutamyl-tRNA(Gln) amidotransferase subunit B: gatB (EGQ50_00635); aspartyl-tRNA(Asn)/glutamyl-tRNA(Gln) amidotransferase subunit C: gatC (EGQ50_00645).
L-Glutamyl-tRNA(Gln) <=> L-Glutamate. ATP + L-Glutamate + tRNA(Gln) <=> AMP + Diphosphate + L-Glutamyl-tRNA(Gln) (R03651, EC 6.1.1.24). Catalysed by nondiscriminating glutamyl-tRNA synthetase: EGQ50_00625.
3'-CMP <=> Cytidine. 3'-CMP + H2O <=> Cytidine + Orthophosphate (R02370, EC 3.1.3.6). Catalysed by 5'/3'-nucleotidase: surE.
L-Selenomethionine <=> Selenomethionyl-tRNA(Met). ATP + L-Selenomethionine + tRNA(Met) <=> AMP + Diphosphate + Selenomethionyl-tRNA(Met) (R04773, EC 6.1.1.10). Catalysed by methionyl-tRNA synthetase: EGQ50_00430.
Guanosine 3'-phosphate <=> Guanosine. Guanosine 3'-phosphate + H2O <=> Guanosine + Orthophosphate (R02148, EC 3.1.3.6). Catalysed by 5'/3'-nucleotidase: surE.
(S)-2-Aminobutanoate <=> 2-Oxobutanoate. (S)-2-Aminobutanoate + 2-Oxoglutarate <=> 2-Oxobutanoate + L-Glutamate (R10991, EC 2.6.1.42). Catalysed by branched-chain amino acid aminotransferase: EGQ50_01120.
(S)-2-Aminobutanoate <=> gamma-L-Glutamyl-L-2-aminobutyrate. ATP + L-Glutamate + (S)-2-Aminobutanoate <=> ADP + Orthophosphate + gamma-L-Glutamyl-L-2-aminobutyrate (R10993, EC 6.3.2.2). Catalysed by glutamate---cysteine ligase: gshA.
gamma-L-Glutamyl-L-2-aminobutyrate <=> Ophthalmate. ATP + gamma-L-Glutamyl-L-2-aminobutyrate + Glycine <=> ADP + Orthophosphate + Ophthalmate (R10994, EC 6.3.2.3). Catalysed by glutathione synthase: EGQ50_00160.
Acyl-[acyl-carrier protein] <=> Acyl phosphate. Acyl-[acyl-carrier protein] + Orthophosphate <=> Acyl phosphate + Acyl-carrier protein (R12240, EC 2.3.1.274). Catalysed by phosphate acyltransferase: plsX (EGQ50_02905).
Acyl-[acyl-carrier protein] + Malonyl-[acyl-carrier protein] <=> 3-Oxoacyl-[acyl-carrier protein] + CO2 + Acyl-carrier protein (R02768, EC 2.3.1.179). Catalysed by 3-oxoacyl-[acyl-carrier-protein] synthase II: fabF.

## Other genes on the map
EGQ50_00105: F0F1 ATP synthase subunit A [K02108]
EGQ50_00095: F0F1 ATP synthase subunit B [K02109]
EGQ50_00100: F0F1 ATP synthase subunit C [K02110]
EGQ50_00085: F0F1 ATP synthase subunit alpha [K02111; EC 7.1.2.2, 7.2.2.1]
atpD (EGQ50_00075): F0F1 ATP synthase subunit beta [K02112; EC 7.1.2.2, 7.2.2.1]
EGQ50_00090: F0F1 ATP synthase subunit delta [K02113]
EGQ50_00070: F0F1 ATP synthase subunit epsilon [K02114]
EGQ50_00080: F0F1 ATP synthase subunit gamma [K02115]
EGQ50_02540: cytochrome o ubiquinol oxidase subunit III [K02299]
EGQ50_02535: cytochrome o ubiquinol oxidase subunit IV [K02300]
mrdA (EGQ50_02780): penicillin-binding protein 2 [K05515; EC 3.4.16.4]
EGQ50_02070: D-alanyl-D-alanine carboxypeptidase [K07258; EC 3.4.16.4]

This pathway is Metabolic pathways - Coxiella endosymbiont of Amblyomma sculptum.
KEGG pathway cend01100

## Modules complete in this genome
Shikimate pathway, phosphoenolpyruvate + erythrose-4P => chorismate (M00022)
Adenine ribonucleotide biosynthesis, IMP => ADP,ATP (M00049)
Guanine ribonucleotide biosynthesis, IMP => GDP,GTP (M00050)
Pyrimidine ribonucleotide biosynthesis, UMP => UDP/UTP,CDP/CTP (M00052)
Deoxyribonucleotide biosynthesis, ADP/GDP/CDP/UDP => dATP/dGTP/dCTP/dUTP (M00053)
NADH:quinone oxidoreductase, prokaryotes (M00144)
Succinate dehydrogenase, prokaryotes (M00149)
Citrate cycle, first carbon oxidation, oxaloacetate => 2-oxoglutarate (M00010)
Citrate cycle, second carbon oxidation, 2-oxoglutarate => oxaloacetate (M00011)
Glycolysis, core module involving three-carbon compounds (M00002)
PRPP biosynthesis, ribose-5P => PRPP (M00005)
NAD biosynthesis, aspartate => quinolinate => NAD (M00115)
Glutathione biosynthesis, glutamate => glutathione (M00118)
Citrate cycle (TCA cycle, Krebs cycle) (M00009)
Coenzyme A biosynthesis, pantothenate => CoA (M00120)
Biotin biosynthesis, pimeloyl-ACP/CoA => biotin (M00123)
Glycine cleavage system (M00621)
Cytochrome o ubiquinol oxidase (M00417)
F-type ATPase, prokaryotes and chloroplasts (M00157)
Fatty acid biosynthesis, initiation (M00082)
Fatty acid biosynthesis, elongation (M00083)
Pyruvate oxidation, pyruvate => acetyl-CoA (M00307)
Lipoic acid biosynthesis, plants and bacteria, octanoyl-ACP => dihydrolipoyl-E2/H (M00881)
Pyrimidine deoxyribonucleotide biosynthesis, UDP => dTTP (M00938)
UDP-GlcNAc biosynthesis, prokaryotes, Fru-6P => UDP-GlcNAc (M00909)
UDP-MurNAc biosynthesis, Fru-6P => UDP-MurNAc (M00995)

## Related pathways
Glycolysis / Gluconeogenesis; Citrate cycle (TCA cycle); Pentose phosphate pathway; Fructose and mannose metabolism; Fatty acid biosynthesis; Oxidative phosphorylation; Arginine biosynthesis; Purine metabolism; Pyrimidine metabolism; Alanine, aspartate and glutamate metabolism; Glycine, serine and threonine metabolism; Monobactam biosynthesis; Cysteine and methionine metabolism; Valine, leucine and isoleucine degradation; Valine, leucine and isoleucine biosynthesis; Lysine biosynthesis; Lysine degradation; Arginine and proline metabolism; Phenylalanine, tyrosine and tryptophan biosynthesis; Selenocompound metabolism; D-Amino acid metabolism; Glutathione metabolism; Amino sugar and nucleotide sugar metabolism; Peptidoglycan biosynthesis; Glycerolipid metabolism; Inositol phosphate metabolism; Glycerophospholipid metabolism; Pyruvate metabolism; Glyoxylate and dicarboxylate metabolism; Propanoate metabolism; Butanoate metabolism; One carbon pool by folate; Methane metabolism; Carbon fixation by Calvin cycle; Other carbon fixation pathways; Thiamine metabolism; Riboflavin metabolism; Vitamin B6 metabolism; Nicotinate and nicotinamide metabolism; Pantothenate and CoA biosynthesis; Biotin metabolism; Lipoic acid metabolism; Folate biosynthesis; Porphyrin metabolism; Terpenoid backbone biosynthesis; Biosynthesis of various plant secondary metabolites
